One subsystem of Path2Models BMID000000140648, a genome-scale metabolic model of Rickettsia amblyommii (strain GAT-30V): 1 reaction and 1 gene.
The model assigns no subsystems; reactions are grouped by the KEGG pathway of their KEGG reaction, so a group may be only a fragment of its pathway. Arrows are two-way because the pipeline did not curate directions.

1. D-mannose 6-phosphate 1,6-phosphomutase, EC 5.4.2.8
   alpha-D-mannose 1-phosphate(2-) <=> D-mannopyranose 6-phosphate(2-)  (intracellular)
   Genes: MCE_04205
   KEGG R01818

Subsystem: Fructose and mannose metabolism